SRR9274600.asm1 (Gibbons-Lab/2021_microbiome_course_data): Nicotinate and nicotinamide metabolism
Organism: an organism or community that the file does not name
3 reactions and 3 genes.
The model file names no subsystems; reactions are grouped by the subsystem or pathway that their identifiers have in BiGG, VMH, KEGG or MetaCyc, so a group may be only a fragment of its pathway.

reaction | equation | compartment | EC | gene rule | PMID
ASPO2: L-aspartate oxidase | L-Aspartate + Nicotinamide adenine dinucleotide => 2 H+ + Iminoaspartate + Nicotinamide adenine dinucleotide - reduced | cytosol | 1.4.1.21 | k141_176_65 or k141_59_38 | -
ASPO2y: L-aspartate oxidase | L-Aspartate + Nicotinamide adenine dinucleotide phosphate => 2 H+ + Iminoaspartate + Nicotinamide adenine dinucleotide phosphate - reduced | cytosol | 1.4.1.21 | k141_176_65 or k141_59_38 | -
NAPRT: NAPRTase (rev) | H+ + Nicotinate + 5-Phospho-alpha-D-ribose 1-diphosphate <=> Nicotinate D-ribonucleotide + Diphosphate | cytosol | 2.4.2.11 | k141_12_21 | -

Genes: k141_176_65, k141_59_38, k141_12_21